UTP and CTP dephosphorylation I in an organism or community that the file does not name
Subsystem of filtered-Reactions.tbl (DriesClose/Validation-PaRMMoSaHN), a genome-scale metabolic model of an organism or community that the file does not name. It holds 38 reactions and 19 genes.

- H2O + ATP -> Phosphate + H+ + ADP in the cytosol. ATP phosphohydrolase (protein-secreting) (EC 7.1.2.2, 3.6.3.14), encoded by (EABAIN_09625 and EABAIN_09635) or EABAIN_01505 or EABAIN_01510 or EABAIN_01770 or EABAIN_01775 or EABAIN_03870 or EABAIN_03895 or EABAIN_05365 or EABAIN_05520 or EABAIN_06840 or EABAIN_06845 or EABAIN_09280 or EABAIN_09285 or EABAIN_09605 or EABAIN_09790.
- H2O + UDP -> Phosphate + 2 H+ + UMP in the cytosol. UDP phosphohydrolase (EC 3.6.1.6), encoded by EABAIN_05520.
- H2O + UMP -> Phosphate + Uridine in the cytosol. Uridine 5'-monophosphate phosphohydrolase (EC 3.1.3.5), encoded by EABAIN_06090 or EABAIN_07830.
- H2O + UTP -> Phosphate + H+ + UDP in the cytosol. UTP phosphohydrolase (EC 3.6.1.15), encoded by EABAIN_05520.
- H2O + AMP -> Phosphate + Adenosine in the cytosol. Adenosine 5'-monophosphate phosphohydrolase (EC 3.1.3.5), encoded by EABAIN_06090 or EABAIN_07830.
- H2O + GDP -> Phosphate + 2 H+ + GMP in the cytosol. GDP phosphohydrolase (EC 3.6.1.6), encoded by EABAIN_05520.
- H2O + GMP -> Phosphate + Guanosine in the cytosol. Guanosine 5'-monophosphate phosphohydrolase (EC 3.1.3.5), encoded by EABAIN_06090 or EABAIN_07830.
- H2O + GTP -> Phosphate + H+ + GDP in the cytosol. GTP phosphohydrolase (vesicle-releasing) (EC 3.6.1.15), encoded by EABAIN_05520.
- H2O + CMP -> Phosphate + Cytidine in the cytosol. Cytidine-5'-monophosphate phosphohydrolase (EC 3.1.3.5), encoded by EABAIN_06090 or EABAIN_07830.
- ATP + NH3 + UTP -> Phosphate + 2 H+ + ADP + CTP in the cytosol. UTP:ammonia ligase(ADP-forming) (EC 6.3.4.2), encoded by EABAIN_02420.
- H2O + CTP -> Phosphate + H+ + CDP in the cytosol. CTP phosphohydrolase (EC 3.6.1.15), encoded by EABAIN_05520.
- H2O + CDP -> Phosphate + 2 H+ + CMP in the cytosol. CDP phosphohydrolase (EC 3.6.1.6), encoded by EABAIN_05520.
- H2O + ATP + L-Glutamine + UTP -> Phosphate + 2 H+ + ADP + L-Glutamate + CTP in the cytosol. UTP:L-glutamine amido-ligase (ADP-forming) (EC 6.3.4.2), encoded by EABAIN_02420.
- H2O + TPP -> Phosphate + 2 H+ + Thiamine phosphate in the cytosol. Thiamin diphosphate phosphohydrolase (EC 3.6.1.15), encoded by EABAIN_05520.
- H2O + ITP -> Phosphate + H+ + IDP in the cytosol. ITP phosphohydrolase (EC 3.6.1.15), encoded by EABAIN_05520.
- H2O + IDP -> Phosphate + 2 H+ + IMP in the cytosol. IDP phosphohydrolase (EC 3.6.1.6), encoded by EABAIN_05520.
- H2O + IMP -> Phosphate + Inosine in the cytosol. Inosine 5'-monophosphate phosphohydrolase (EC 3.1.3.5), encoded by EABAIN_06090 or EABAIN_07830.
- H2O + dAMP -> Phosphate + Deoxyadenosine in the cytosol. 2'-Deoxyadenosine 5'-monophosphate phosphohydrolase (EC 3.1.3.5), encoded by EABAIN_06090 or EABAIN_07830.
- H2O + dUMP -> Phosphate + Deoxyuridine in the cytosol. 2'-Deoxyuridine 5'-monophosphate phosphohydrolase (EC 3.1.3.5), encoded by EABAIN_06090 or EABAIN_07830.
- H2O + NTP -> Phosphate + H+ + NDP in the cytosol. NTP phosphohydrolase (EC 3.6.1.15), encoded by EABAIN_05520.
- H2O + Nicotinamide ribonucleotide -> Phosphate + N-Ribosylnicotinamide in the cytosol. Nicotinamide ribonucleotide phosphohydrolase (EC 3.1.3.5), encoded by EABAIN_06090 or EABAIN_07830.
- H2O + dUTP -> Phosphate + H+ + dUDP in the cytosol. dUTP nucleotidohydrolase (EC 3.6.1.15), encoded by EABAIN_05520.
- H2O + XMP -> Phosphate + Xanthosine in the cytosol. Xanthosine 5'-phosphate phosphohydrolase (EC 3.1.3.5), encoded by EABAIN_06090 or EABAIN_07830.
- H2O + Nicotinate ribonucleotide -> Phosphate + Nicotinate D-ribonucleoside in the cytosol. Nicotinate D-ribonucleotide phosphohydrolase (EC 3.1.3.5), encoded by EABAIN_06090 or EABAIN_07830.
- H2O + 5'-Ribonucleotide -> Phosphate + H+ + Ribonucleoside in the cytosol. 5'-ribonucleotide phosphohydrolase (EC 3.1.3.5), encoded by EABAIN_06090 or EABAIN_07830.
- H2O + dIMP -> Phosphate + Deoxyinosine in the cytosol. 5'-nucleotidase (dIMP) (EC 3.1.3.5), encoded by EABAIN_06090 or EABAIN_07830.
- H2O + dITP -> Phosphate + H+ + dIDP in the cytosol. nucleoside-triphosphatase (dITP) (EC 3.6.1.15), encoded by EABAIN_05520.
- H2O + XTP -> Phosphate + H+ + XDP in the cytosol. nucleoside-triphosphatase (XTP) (EC 3.6.1.15), encoded by EABAIN_05520.
- H2O + dGTP -> Phosphate + H+ + dGDP in the cytosol. nucleoside triphosphate phosphohydrolase (EC 3.6.1.15), encoded by EABAIN_05520.
- H2O + dGDP -> Phosphate + 2 H+ + dGMP in the cytosol. NDPase (EC 3.6.1.6), encoded by EABAIN_05520.
- H2O + dGMP -> Phosphate + Deoxyguanosine in the cytosol. 2'-Deoxyguanosine 5'-monophosphate phosphohydrolase (EC 3.1.3.5), encoded by EABAIN_06090 or EABAIN_07830.
- H2O + dATP -> Phosphate + H+ + dADP in the cytosol. nucleoside triphosphate phosphohydrolase (EC 3.6.1.15), encoded by EABAIN_05520.
- H2O + dCTP -> Phosphate + H+ + dCDP in the cytosol. nucleoside triphosphate phosphohydrolase (EC 3.6.1.15), encoded by EABAIN_05520.
- H2O + dCDP -> Phosphate + 2 H+ + dCMP in the cytosol. dCDP nucleotidohydrolase (EC 3.6.1.6), encoded by EABAIN_05520.
- H2O + dCMP -> Phosphate + Deoxycytidine in the cytosol. 2'-Deoxycytidine 5'-monophosphate phosphohydrolase (EC 3.1.3.5), encoded by EABAIN_06090 or EABAIN_07830.
- H2O + TTP -> Phosphate + H+ + dTDP in the cytosol. NUCLEOSIDE-TRIPHOSPHATASE-RXN (EC 3.6.1.15), encoded by EABAIN_05520.
- H2O + dTDP -> Phosphate + 2 H+ + dTMP in the cytosol. dTDP phosphohydrolase (EC 3.6.1.6), encoded by EABAIN_05520.
- H2O + dTMP -> Phosphate + Thymidine in the cytosol. Thymidylate 5'-phosphohydrolase (EC 3.1.3.5), encoded by EABAIN_06090 or EABAIN_07830.